89153.9 (emmamglass/ProbioticsAndWomensHealth): Histidine metabolism
Organism: [Clostridium] hylemonae
14 reactions and 17 genes.
The model file names no subsystems; reactions are grouped by the subsystem or pathway that their identifiers have in BiGG, VMH, KEGG or MetaCyc, so a group may be only a fragment of its pathway.
Identifiers like csci:HDCHBGLK_03072 are KEGG genes, often of other species, which seem to stand in for this genome's matching genes.

1. Phosphoribosyladenosine Triphosphate:Pyrophosphate Phosphoribosyltransferase, EC 2.4.2.17
   ATP + PRPP => Phosphoribosyl-ATP + PPi + H+  (cytosol)
   Genes: csci:HDCHBGLK_03072 or csci:HDCHBGLK_03071

2. Phosphoribosyl-Atp Pyrophosphatase, EC 3.6.1.31
   H2O + Phosphoribosyl-ATP => Phosphoribosyl-AMP + PPi + 2 H+  (cytosol)
   Genes: csci:HDCHBGLK_03068

3. 1-(5-phospho-D-ribosyl)-AMP 1,6-hydrolase, EC 3.5.4.19
   H2O + Phosphoribosyl-AMP <=> phosphoribosylformiminoaicar-phosphate  (cytosol)
   Genes: csci:HDCHBGLK_03068

4. 1-(5-Phosphoribosyl)-5-[(5-Phosphoribosylamino)Methylideneamino]Imidazole-4-Carboxamide Ketol-Isomerase, EC 5.3.1.16
   phosphoribosylformiminoaicar-phosphate <=> phosphoribulosylformimino-AICAR-phosphate  (cytosol)
   Genes: csci:HDCHBGLK_00030

5. GLUTAMIDOTRANS-RXN, EC 2.4.2.-, 4.1.3.-, 4.3.2.10
   L-Glutamine + phosphoribulosylformimino-AICAR-phosphate => D-erythro-imidazol-glycerol-phosphate + AICAR + L-Glutamate + H+  (cytosol)
   Genes: sulg:FJR48_03815 or aqd:D1816_16215 or csci:HDCHBGLK_02182 or csci:HDCHBGLK_02181

6. 5-Formiminotetrahydrofolate:L-glutamate N-formiminotransferase, EC 2.1.2.5
   5-Formiminotetrahydrofolate + L-Glutamate <=> N-Formimino-L-glutamate + Tetrahydrofolate  (cytosol)
   Genes: ttr:Tter_0694

7. 5-Amino-2-oxopentanoate:2-oxoglutarate aminotransferase, EC 2.6.1.9
   imidazole acetol-phosphate + L-Glutamate <=> 2-Oxoglutarate + L-histidinol-phosphate  (cytosol)
   Genes: csci:HDCHBGLK_02334

8. HISTIDPHOS-RXN, EC 3.1.3.15
   L-histidinol-phosphate + H2O => L-Histidinol + Phosphate  (cytosol)
   Genes: csci:HDCHBGLK_03162 or afi:Acife_2311

9. Histidinol dehydrogenase, EC 1.1.1.23
   NAD + L-Histidinol <=> NADH + H+ + L-Histidinal  (cytosol)
   Genes: csci:HDCHBGLK_03070

10. Histidinal dehydrogenase, EC 1.1.1.23
   L-Histidinal + H2O + NAD <=> L-Histidine + NADH + 2 H+  (cytosol)
   Genes: csci:HDCHBGLK_03070

11. D-erythro-1-(Imidazol-4-yl)glycerol 3-phosphate hydro-lyase, EC 4.2.1.19
   D-erythro-imidazol-glycerol-phosphate => H2O + imidazole acetol-phosphate  (cytosol)
   Genes: csci:HDCHBGLK_03069

12. 4-imidazolone-5-propanoate amidohydrolase, EC 3.5.2.7
   4-Imidazolone-5-propanoate + H2O => N-Formimino-L-glutamate  (cytosol)
   Genes: mfol:DXT68_12075

13. N-Methylhistamine:Oxygen Oxidoreductase (Deaminating) (Copper-Containing), EC 1.4.3.4
   3-Methylhistamine + H2O + O2 => Methylimidazoleacetaldehyde + NH3 + H2O2  (cytosol)
   Genes: req:REQ_00370

14. Imidazole acetaldehyde:NAD+ oxidoreductase, EC 1.2.1.3
   Imidazole acetaldehyde + H2O + NAD <=> 4-Imidazoleacetate + NADH + 2 H+  (cytosol)
   Genes: ddl:Desdi_0680

Genes: ttr:Tter_0694, csci:HDCHBGLK_00030, sulg:FJR48_03815, aqd:D1816_16215, csci:HDCHBGLK_02182, csci:HDCHBGLK_02181, csci:HDCHBGLK_03072, csci:HDCHBGLK_03071, csci:HDCHBGLK_03068, csci:HDCHBGLK_03162, afi:Acife_2311, mfol:DXT68_12075, csci:HDCHBGLK_02334, csci:HDCHBGLK_03069, csci:HDCHBGLK_03070, req:REQ_00370, ddl:Desdi_0680